Transport, Inner Membrane in Escherichia coli O104 H4 str 2011C 3493 (part 1 of 2)
Subsystem of EMBL GEMs Escherichia coli O104 H4 str 2011C 3493, a genome-scale metabolic model of Escherichia coli O104 H4 str 2011C 3493. It holds 314 reactions and 289 genes.
The model file names no subsystems; reactions are grouped by the subsystem or pathway that their identifiers have in BiGG, VMH, KEGG or MetaCyc, so a group may be only a fragment of its pathway.

- 1,2-Diacyl-sn-glycerol (dihexadec-9-enoyl, n-C16:1) [periplasm] → 1,2-Diacyl-sn-glycerol (dihexadec-9-enoyl, n-C16:1) [cytosol]. 1,2 diacylglycerol transport via flipping (periplasm to cytoplasm, n-C16:1), no gene assigned.
- 1,2-Diacyl-sn-glycerol (dioctadec-11-enoyl, n-C18:1) [periplasm] → 1,2-Diacyl-sn-glycerol (dioctadec-11-enoyl, n-C18:1) [cytosol]. 1,2 diacylglycerol transport via flipping (periplasm to cytoplasm, n-C18:1), no gene assigned.
- (R)-Propane-1,2-diol [periplasm] ⇌ (R)-Propane-1,2-diol [cytosol]. (R)-Propane-1,2-diol facilitated transport (periplasm), no gene assigned.
- (S)-Propane-1,2-diol [periplasm] ⇌ (S)-Propane-1,2-diol [cytosol]. (S)-Propane-1,2-diol facilitated transport (periplasm), no gene assigned.
- ATP [cytosol] + H2O [cytosol] + 1,4-alpha-D-glucan [periplasm] → 1,4-alpha-D-glucan [cytosol] + ADP [cytosol] + H+ [cytosol] + Phosphate [cytosol]. 1,4-alpha-D-glucan transport via ABC system (periplasm), encoded by YP_006781386.1 and YP_006781388.1 and YP_006781389.1 and YP_006781390.1.
- 2,3-diaminopropionate [periplasm] + H+ [periplasm] → 2,3-diaminopropionate [cytosol] + H+ [cytosol]. 2,3-diaminopropionate transport in via proton symport, no gene assigned.
- 2-dodecanoyl-sn-glycerol 3-phosphate [periplasm] → 2-dodecanoyl-sn-glycerol 3-phosphate [cytosol]. 2-Acyl-sn-glycero-3-phosphatidate (n-C12:0) transporter via facilitated diffusion (periplasm), encoded by YP_006777783.1.
- 2-tetradecanoyl-sn-glycerol 3-phosphate [periplasm] → 2-tetradecanoyl-sn-glycerol 3-phosphate [cytosol]. 2-Acyl-sn-glycero-3-phosphatidate (n-C14:0) transporter via facilitated diffusion (periplasm), encoded by YP_006777783.1.
- 2-tetradec-7-enoyl-sn-glycerol 3-phosphate [periplasm] → 2-tetradec-7-enoyl-sn-glycerol 3-phosphate [cytosol]. 2-Acyl-sn-glycero-3-phosphatidate (n-C14:1) transporter via facilitated diffusion (periplasm), encoded by YP_006777783.1.
- 2-hexadecanoyl-sn-glycerol 3-phosphate [periplasm] → 2-hexadecanoyl-sn-glycerol 3-phosphate [cytosol]. 2-Acyl-sn-glycero-3-phosphatidate (n-C16:0) transporter via facilitated diffusion (periplasm), encoded by YP_006777783.1.
- 2-hexadec-9-enoyl-sn-glycerol 3-phosphate [periplasm] → 2-hexadec-9-enoyl-sn-glycerol 3-phosphate [cytosol]. 2-Acyl-sn-glycero-3-phosphatidate (n-C16:1) transporter via facilitated diffusion (periplasm), encoded by YP_006777783.1.
- 2-octadecanoyl-sn-glycerol 3-phosphate [periplasm] → 2-octadecanoyl-sn-glycerol 3-phosphate [cytosol]. 2-Acyl-sn-glycero-3-phosphatidate (n-C18:0) transporter via facilitated diffusion (periplasm), encoded by YP_006777783.1.
- 2-octadec-11-enoyl-sn-glycerol 3-phosphate [periplasm] → 2-octadec-11-enoyl-sn-glycerol 3-phosphate [cytosol]. 2-Acyl-sn-glycero-3-phosphatidate (n-C18:1) transporter via facilitated diffusion (periplasm), encoded by YP_006777783.1.
- 2-Acyl-sn-glycero-3-phosphoethanolamine (n-C12:0) [periplasm] → 2-Acyl-sn-glycero-3-phosphoethanolamine (n-C12:0) [cytosol]. 2-Acyl-sn-glycero-3-phosphoethanolamine (n-C12:0) transporter via facilitated diffusion (periplasm), encoded by YP_006777783.1.
- 2-Acyl-sn-glycero-3-phosphoethanolamine (n-C14:0) [periplasm] → 2-Acyl-sn-glycero-3-phosphoethanolamine (n-C14:0) [cytosol]. 2-Acyl-sn-glycero-3-phosphoethanolamine (n-C14:0) transporter via facilitated diffusion (periplasm), encoded by YP_006777783.1.
- 2-Acyl-sn-glycero-3-phosphoethanolamine (n-C14:1) [periplasm] → 2-Acyl-sn-glycero-3-phosphoethanolamine (n-C14:1) [cytosol]. 2-Acyl-sn-glycero-3-phosphoethanolamine (n-C14:1) transporter via facilitated diffusion (periplasm), encoded by YP_006777783.1.
- 2-Acyl-sn-glycero-3-phosphoethanolamine (n-C16:0) [periplasm] → 2-Acyl-sn-glycero-3-phosphoethanolamine (n-C16:0) [cytosol]. 2-Acyl-sn-glycero-3-phosphoethanolamine (n-C16:0) transporter via facilitated diffusion (periplasm), encoded by YP_006777783.1.
- 2-Acyl-sn-glycero-3-phosphoethanolamine (n-C16:1) [periplasm] → 2-Acyl-sn-glycero-3-phosphoethanolamine (n-C16:1) [cytosol]. 2-Acyl-sn-glycero-3-phosphoethanolamine (n-C16:1) transporter via facilitated diffusion (periplasm), encoded by YP_006777783.1.
- 2-Acyl-sn-glycero-3-phosphoethanolamine (n-C18:0) [periplasm] → 2-Acyl-sn-glycero-3-phosphoethanolamine (n-C18:0) [cytosol]. 2-Acyl-sn-glycero-3-phosphoethanolamine (n-C18:0) transporter via facilitated diffusion (periplasm), encoded by YP_006777783.1.
- 2-Acyl-sn-glycero-3-phosphoethanolamine (n-C18:1) [periplasm] → 2-Acyl-sn-glycero-3-phosphoethanolamine (n-C18:1) [cytosol]. 2-Acyl-sn-glycero-3-phosphoethanolamine (n-C18:1) transporter via facilitated diffusion (periplasm), encoded by YP_006777783.1.
- 2-Acyl-sn-glycero-3-phosphoglycerol (n-C12:0) [periplasm] → 2-Acyl-sn-glycero-3-phosphoglycerol (n-C12:0) [cytosol]. 2-Acyl-sn-glycero-3-phosphoglycerol (n-C12:0) transporter via facilitated diffusion (periplasm), encoded by YP_006777783.1.
- 2-Acyl-sn-glycero-3-phosphoglycerol (n-C14:0) [periplasm] → 2-Acyl-sn-glycero-3-phosphoglycerol (n-C14:0) [cytosol]. 2-Acyl-sn-glycero-3-phosphoglycerol (n-C14:0) transporter via facilitated diffusion (periplasm), encoded by YP_006777783.1.
- 2-Acyl-sn-glycero-3-phosphoglycerol (n-C14:1) [periplasm] → 2-Acyl-sn-glycero-3-phosphoglycerol (n-C14:1) [cytosol]. 2-Acyl-sn-glycero-3-phosphoglycerol (n-C14:1) transporter via facilitated diffusion (periplasm), encoded by YP_006777783.1.
- 2-Acyl-sn-glycero-3-phosphoglycerol (n-C16:0) [periplasm] → 2-Acyl-sn-glycero-3-phosphoglycerol (n-C16:0) [cytosol]. 2-Acyl-sn-glycero-3-phosphoglycerol (n-C16:0) transporter via facilitated diffusion (periplasm), encoded by YP_006777783.1.
- 2-Acyl-sn-glycero-3-phosphoglycerol (n-C16:1) [periplasm] → 2-Acyl-sn-glycero-3-phosphoglycerol (n-C16:1) [cytosol]. 2-Acyl-sn-glycero-3-phosphoglycerol (n-C16:1) transporter via facilitated diffusion (periplasm), encoded by YP_006777783.1.
- 2-Acyl-sn-glycero-3-phosphoglycerol (n-C18:0) [periplasm] → 2-Acyl-sn-glycero-3-phosphoglycerol (n-C18:0) [cytosol]. 2-Acyl-sn-glycero-3-phosphoglycerol (n-C18:0) transporter via facilitated diffusion (periplasm), encoded by YP_006777783.1.
- 2-Acyl-sn-glycero-3-phosphoglycerol (n-C18:1) [periplasm] → 2-Acyl-sn-glycero-3-phosphoglycerol (n-C18:1) [cytosol]. 2-Acyl-sn-glycero-3-phosphoglycerol (n-C18:1) transporter via facilitated diffusion (periplasm), encoded by YP_006777783.1.
- Phosphate [cytosol] + D-Glycerate 2-phosphate [periplasm] → D-Glycerate 2-phosphate [cytosol] + Phosphate [periplasm]. D Glycerate 2 phosphate phosphate antiporter periplasm, no gene assigned.
- H+ [periplasm] + 3,4-Dihydroxybenzoate [periplasm] ⇌ H+ [cytosol] + 3,4-Dihydroxybenzoate [cytosol]. 3,4DHBZ1t LPAREN pp RPAREN, encoded by YP_006779143.1.
- 3-Hydroxypropanoate [cytosol] + H+ [cytosol] → 3-Hydroxypropanoate [periplasm] + H+ [periplasm]. 3-hydroxypropionate transport via proton symport (periplasm), no gene assigned.
- Phosphate [cytosol] + 3-Phospho-D-glycerate [periplasm] → 3-Phospho-D-glycerate [cytosol] + Phosphate [periplasm]. 3 Phospho D glycerate phosphate antiporter periplasm, no gene assigned.
- H+ [periplasm] + 4-Hydroxyphenylacetate [periplasm] → H+ [cytosol] + 4-Hydroxyphenylacetate [cytosol]. 4 hydroxyphenylacetate transport in via proton symport periplasm, encoded by YP_006778493.1 or YP_006781452.1.
- H+ [periplasm] + 4-Hydroxy-L-threonine [periplasm] ⇌ 4-Hydroxy-L-threonine [cytosol] + H+ [cytosol]. 4-hydroxy-L-threonine transport, encoded by YP_006777402.1.
- 5-Dehydro-D-gluconate [periplasm] + H+ [periplasm] ⇌ 5-Dehydro-D-gluconate [cytosol] + H+ [cytosol]. 5-Dehydro-D-gluconate transport via proton symport, reversible (periplasm), encoded by YP_006781120.1.
- 5-Methylthio-D-ribose [cytosol] + H+ [cytosol] → 5-Methylthio-D-ribose [periplasm] + H+ [periplasm]. 5-Methylthio-D-ribose transport via proton symport (periplasm), no gene assigned.
- Acetoacetate [periplasm] + H+ [periplasm] ⇌ Acetoacetate [cytosol] + H+ [cytosol]. Acetoacetate transport via proton symport  (periplasm), no gene assigned.
- Acetaldehyde [periplasm] ⇌ Acetaldehyde [cytosol]. Acetaldehyde reversible transport (periplasm), spontaneous (no gene).
- Phosphoenolpyruvate [cytosol] + N-Acetyl-D-glucosamine [periplasm] → N-Acetyl-D-glucosamine 6-phosphate [cytosol] + Pyruvate [cytosol]. N-Acetyl-D-glucosamine transport via PEP:Pyr PTS  (periplasm), encoded by (YP_006778171.1 and YP_006778173.1 and YP_006779690.1) or (YP_006778172.1 and YP_006778173.1 and YP_006780323.1) or (YP_006778171.1 and YP_006778172.1 and YP_006778173.1 and YP_006779690.1).
- Phosphoenolpyruvate [cytosol] + N-Acetyl-D-mannosamine [periplasm] → N-Acetyl-D-mannosamine 6-phosphate [cytosol] + Pyruvate [cytosol]. N-acetyl-D-mannosamine transport via PTS  (periplasm), encoded by YP_006778172.1 and YP_006778173.1 and YP_006778866.1 and YP_006778867.1 and YP_006778868.1.
- Phosphoenolpyruvate [cytosol] + N-Acetylmuramate [periplasm] → N-acetylmuramate 6-phosphate [cytosol] + Pyruvate [cytosol]. N-acetylmuramate transport via PEP:Pyr PTS (periplasm), encoded by YP_006778160.1 and YP_006778171.1 and YP_006778172.1 and YP_006778173.1.
- N-Acetylneuraminate [periplasm] + H+ [periplasm] → N-Acetylneuraminate [cytosol] + H+ [cytosol]. N-acetylneuraminate proton symport (periplasm), encoded by YP_006777299.1.
- Cis-Aconitate [periplasm] → Cis-Aconitate [cytosol]. Cisaconitate transport periplasm, no gene assigned.
- O-Acetyl-L-serine [cytosol] → O-Acetyl-L-serine [periplasm]. O-Acetyl-L-serine export via facilitated transport, encoded by YP_006778010.1 or YP_006778663.1 or YP_006779246.1.
- Acetate [periplasm] + Sodium [periplasm] ⇌ Acetate [cytosol] + Sodium [cytosol]. Na+/Acetate symport (periplasm), encoded by YP_006781352.1.
- Adenine [periplasm] + H+ [periplasm] ⇌ Adenine [cytosol] + H+ [cytosol]. Adenine transport via proton symport (reversible) (periplasm), encoded by YP_006776777.1 or YP_006776850.1 or YP_006781699.1.
- Adenosine [periplasm] + H+ [periplasm] ⇌ Adenosine [cytosol] + H+ [cytosol]. Adenosine transport in via proton symport (periplasm), encoded by YP_006777645.1 or YP_006778183.1 or YP_006778190.1.
- 2-Oxoglutarate [periplasm] + H+ [periplasm] ⇌ 2-Oxoglutarate [cytosol] + H+ [cytosol]. 2-oxoglutarate reversible transport via symport (periplasm), encoded by YP_006778001.1.
- ATP [cytosol] + H2O [cytosol] + L-Alanine [periplasm] → ADP [cytosol] + L-Alanine [cytosol] + H+ [cytosol] + Phosphate [cytosol]. L-alanine transport via ABC system (periplasm), encoded by YP_006777081.1 and YP_006777085.1 and YP_006777086.1 and YP_006777087.1 and YP_006777088.1.
- ATP [cytosol] + H2O [cytosol] + D-Alanyl-D-alanine [periplasm] → ADP [cytosol] + D-Alanyl-D-alanine [cytosol] + H+ [cytosol] + Phosphate [cytosol]. D-alanyl-D-alanine (DalaDala) transport via ABC system (periplasm), encoded by (YP_006776966.1 and YP_006776967.1 and YP_006776968.1 and YP_006776969.1 and YP_006776970.1) or (YP_006778415.1 and YP_006779458.1 and YP_006779460.1 and YP_006779462.1 and YP_006781326.1) or (YP_006779302.1 and YP_006779303.1 and YP_006779304.1 and YP_006779305.1 and YP_006779306.1).
- L-Alanine [periplasm] + H+ [periplasm] → L-Alanine [cytosol] + H+ [cytosol]. L-alanine transport in via proton symport (periplasm), encoded by YP_006781174.1 or YP_006781623.1.
- L-Alanine [periplasm] + Sodium [periplasm] → L-Alanine [cytosol] + Sodium [cytosol]. L-alanine transport in via sodium symport (periplasm), encoded by YP_006780965.1.
- Allantoin [periplasm] + H+ [periplasm] ⇌ Allantoin [cytosol] + H+ [cytosol]. Allantoin transport in via proton symport (periplasm), encoded by YP_006780460.1.
- Phosphoenolpyruvate [cytosol] + Arbutin [periplasm] → Arbutin 6-phosphate [cytosol] + Pyruvate [cytosol]. Arbutin transport via PEP:Pyr PTS (periplasm), encoded by (YP_006777911.1 and YP_006778172.1 and YP_006778173.1) or (YP_006777912.1 and YP_006778172.1 and YP_006778173.1) or (YP_006778172.1 and YP_006778173.1 and YP_006781691.1).
- Phosphoenolpyruvate [cytosol] + L-Ascorbate [periplasm] → L-ascorbate-6-phosphate [cytosol] + Pyruvate [cytosol]. L-ascorbate transport via PEP:Pyr PTS (periplasm), encoded by (YP_006778172.1 and YP_006778173.1 and YP_006781092.1 and YP_006781189.1 and YP_006781190.1) or (YP_006778172.1 and YP_006778173.1 and YP_006781094.1 and YP_006781190.1 and YP_006781191.1) or (YP_006778172.1 and YP_006778173.1 and YP_006781189.1 and YP_006781190.1 and YP_006781191.1).
- L-Asparagine [periplasm] + H+ [periplasm] ⇌ L-Asparagine [cytosol] + H+ [cytosol]. L-asparagine reversible transport via proton symport (periplasm), encoded by YP_006779333.1.
- Arsenite [cytosol] + ATP [cytosol] + H2O [cytosol] → ADP [cytosol] + H+ [cytosol] + Phosphate [cytosol] + Arsenite [periplasm]. Arsenite efflux via ATP hydrolysis (periplasm) (EC 3.6.3.16), encoded by YP_006777013.1.
- H+ [periplasm] + Arsenate [periplasm] ⇌ Arsenate [cytosol] + H+ [cytosol]. Arsenate reversible transport via symport (periplasm), no gene assigned.
- ATP [cytosol] + H2O [cytosol] + L-Aspartate [periplasm] → ADP [cytosol] + L-Aspartate [cytosol] + H+ [cytosol] + Phosphate [cytosol]. L-aspartate transport via ABC system (periplasm) (EC 3.6.3.21), encoded by (YP_006777252.1 and YP_006777253.1 and YP_006777254.1 and YP_006777255.1) or (YP_006780335.1 and YP_006780336.1 and YP_006780337.1 and YP_006780338.1).
- L-Aspartate [periplasm] + 2 H+ [periplasm] → L-Aspartate [cytosol] + 2 H+ [cytosol]. Aspartate transport via proton symport (2 H) (periplasm), encoded by YP_006776983.1.
- L-Aspartate [periplasm] + 3 H+ [periplasm] → L-Aspartate [cytosol] + 3 H+ [cytosol]. L-asparate transport via proton symport (3 H) (periplasm), encoded by YP_006779802.1 or YP_006781246.1 or YP_006781301.1.
- L-Aspartate [periplasm] + H+ [periplasm] → L-Aspartate [cytosol] + H+ [cytosol]. L-aspartate transport in via proton symport (periplasm), encoded by YP_006781342.1.
- Beta-Alanine [periplasm] + H+ [periplasm] → Beta-Alanine [cytosol] + H+ [cytosol]. Beta-alanine transport in via proton symport (periplasm), encoded by YP_006781174.1 or YP_006781623.1.
- ATP [cytosol] + H2O [cytosol] + Butanesulfonate [periplasm] → ADP [cytosol] + Butanesulfonate [cytosol] + H+ [cytosol] + Phosphate [cytosol]. Butanesulfonate transport via ABC system (periplasm), encoded by (YP_006780006.1 and YP_006780008.1 and YP_006780009.1) or (YP_006780600.1 and YP_006780601.1 and YP_006780602.1).
- Butyrate (n-C4:0) [periplasm] + H+ [periplasm] ⇌ Butyrate (n-C4:0) [cytosol] + H+ [cytosol]. Butyrate transport via proton symport, reversible (periplasm), no gene assigned.
- H+ [periplasm] + Benzoate [periplasm] → H+ [cytosol] + Benzoate [cytosol]. Benzoate transport in via proton symport (periplasm), encoded by YP_006777845.1.
- ATP [cytosol] + H2O [cytosol] + Cys-Gly [periplasm] → ADP [cytosol] + Cys-Gly [cytosol] + H+ [cytosol] + Phosphate [cytosol]. L-Cysteinylglycine (Cys-Gly) transport via ABC system (periplasm), encoded by (YP_006776966.1 and YP_006776967.1 and YP_006776968.1 and YP_006776969.1 and YP_006776970.1) or (YP_006778415.1 and YP_006779458.1 and YP_006779460.1 and YP_006779462.1 and YP_006781326.1).
- ATP [cytosol] + H2O [cytosol] + Choline [periplasm] → ADP [cytosol] + Choline [cytosol] + H+ [cytosol] + Phosphate [cytosol]. Choline transport via ABC system (periplasm), encoded by YP_006778463.1 and YP_006778464.1 and YP_006778465.1 and YP_006778466.1.
- Choline [periplasm] + H+ [periplasm] → Choline [cytosol] + H+ [cytosol]. Choline transport via proton symport (periplasm), encoded by YP_006778884.1 or YP_006780652.1 or YP_006781079.1.
- Phosphoenolpyruvate [cytosol] + N,N'-diacetylchitobiose [periplasm] → Diacetylchitobiose-6-phosphate [cytosol] + Pyruvate [cytosol]. Chitobiose transport via PEP:Pyr PTS (periplasm), encoded by YP_006778172.1.
- CO2 [periplasm] ⇌ CO2 [cytosol]. CO2 transporter via diffusion (periplasm), spontaneous (no gene).
- ATP [cytosol] + H2O [cytosol] + L-Carnitine [periplasm] → ADP [cytosol] + L-Carnitine [cytosol] + H+ [cytosol] + Phosphate [cytosol]. L-carnitine transport via ABC system (periplasm), encoded by YP_006777943.1 and YP_006777944.1 and YP_006777945.1.
- L-Carnitine [periplasm] + H+ [periplasm] ⇌ L-Carnitine [cytosol] + H+ [cytosol]. L-carnitine outward transport (H+ antiport), encoded by YP_006781313.1.
- Gamma-butyrobetaine [cytosol] + L-Carnitine [periplasm] → L-Carnitine [cytosol] + Gamma-butyrobetaine [periplasm]. Carnitine/butyrobetaine antiporter (periplasm), encoded by YP_006780933.1.
- Cytosine [periplasm] + H+ [periplasm] → Cytosine [cytosol] + H+ [cytosol]. Cytosine transport in via proton symport (periplasm), encoded by YP_006780628.1.
- ATP [cytosol] + H2O [cytosol] + Crotonobetaine [periplasm] → ADP [cytosol] + Crotonobetaine [cytosol] + H+ [cytosol] + Phosphate [cytosol]. Crotonobetaine transport via ABC system (periplasm), encoded by YP_006777943.1 and YP_006777944.1 and YP_006777945.1.
- Crotonobetaine [periplasm] + H+ [periplasm] ⇌ Crotonobetaine [cytosol] + H+ [cytosol]. Cronobetaine outward transport (H+ antiport), encoded by YP_006781313.1.
- Cyanate [periplasm] + H+ [periplasm] → Cyanate [cytosol] + H+ [cytosol]. Cyanate transport via proton symport (periplasm), encoded by YP_006778896.1 or YP_006780623.1.
- ATP [cytosol] + H2O [cytosol] + D-Cysteine [periplasm] → ADP [cytosol] + D-Cysteine [cytosol] + H+ [cytosol] + Phosphate [cytosol]. D-cysteine uptake via ABC system (periplasm), no gene assigned.
- Cytidine [periplasm] + H+ [periplasm] ⇌ Cytidine [cytosol] + H+ [cytosol]. Cytidine transport in via proton symport (periplasm), encoded by YP_006777645.1 or YP_006778183.1 or YP_006778190.1.
- Deoxyadenosine [periplasm] + H+ [periplasm] → Deoxyadenosine [cytosol] + H+ [cytosol]. Deoxyadenosine transport in via proton symport (periplasm), encoded by YP_006777645.1 or YP_006778190.1.
- D-Alanine [periplasm] + H+ [periplasm] → D-Alanine [cytosol] + H+ [cytosol]. D-alanine transport in via proton symport (periplasm), encoded by YP_006781174.1 or YP_006781623.1.
- ATP [cytosol] + H2O [cytosol] + Meso-2,6-Diaminoheptanedioate [periplasm] → Meso-2,6-Diaminoheptanedioate [cytosol] + ADP [cytosol] + H+ [cytosol] + Phosphate [cytosol]. M-diaminopimelic acid ABC transport (periplasm), no gene assigned.
- Deoxycytidine [periplasm] + H+ [periplasm] → Deoxycytidine [cytosol] + H+ [cytosol]. Deoxycytidine transport in via proton symport (periplasm), encoded by YP_006777645.1 or YP_006778190.1.
- 2-Dehydro-3-deoxy-D-gluconate [periplasm] + H+ [periplasm] ⇌ 2-Dehydro-3-deoxy-D-gluconate [cytosol] + H+ [cytosol]. 2-dehydro-3-deoxy-D-gluconate transport via proton symport, reversible (periplasm), encoded by YP_006781509.1.
- Deoxyguanosine [periplasm] + H+ [periplasm] → Deoxyguanosine [cytosol] + H+ [cytosol]. Deoxyguanosine transport in via proton symport (periplasm), encoded by YP_006777645.1.
- Dihydroxyacetone [periplasm] ⇌ Dihydroxyacetone [cytosol]. Dihydroxyacetone transport via facilitated diffusion (periplasm), no gene assigned.
- Deoxyinosine [periplasm] + H+ [periplasm] → Deoxyinosine [cytosol] + H+ [cytosol]. Deoxyinosine transport in via proton symport (periplasm), encoded by YP_006777645.1.
- H+ [periplasm] + D-Lactate [periplasm] ⇌ H+ [cytosol] + D-Lactate [cytosol]. D-lactate transport via proton symport (periplasm), encoded by YP_006776898.1 or YP_006777547.1 or YP_006780408.1.
- H+ [periplasm] + Deoxyribose [periplasm] ⇌ H+ [cytosol] + Deoxyribose [cytosol]. Deoxy D ribose transport via proton symport periplasm, encoded by YP_006781090.1.
- H+ [periplasm] + D-Serine [periplasm] → H+ [cytosol] + D-Serine [cytosol]. D-serine transport in via proton symport (periplasm), encoded by YP_006781174.1 or YP_006781623.1.
- Deoxyuridine [periplasm] + H+ [periplasm] → Deoxyuridine [cytosol] + H+ [cytosol]. Deoxyuridine transport in via proton symport (periplasm), encoded by YP_006777645.1 or YP_006778190.1.
- H+ [periplasm] + 1-deoxy-D-xylulose [periplasm] → 1-deoxy-D-xylulose [cytosol] + H+ [cytosol]. 1-deoxy-d-xyluose transport, no gene assigned.
- ATP [cytosol] + H2O [cytosol] + Ethanesulfonate [periplasm] → ADP [cytosol] + Ethanesulfonate [cytosol] + H+ [cytosol] + Phosphate [cytosol]. Ethanesulfonate transport via ABC system (periplasm), encoded by YP_006780006.1 and YP_006780008.1 and YP_006780009.1.
- Ethanol [periplasm] ⇌ Ethanol [cytosol]. Ethanol reversible transport via diffusion (periplasm), spontaneous (no gene).
- 2 Phosphate [cytosol] + D-Fructose 6-phosphate [periplasm] → D-Fructose 6-phosphate [cytosol] + 2 Phosphate [periplasm]. Fructose-6-phosphate transport via phosphate antiport (periplasm), encoded by YP_006776775.1.
- Formaldehyde [periplasm] ⇌ Formaldehyde [cytosol]. Formaldehyde transport via diffusion (periplasm), spontaneous (no gene).
- GTP [cytosol] + H2O [cytosol] + Fe2+ [periplasm] → Fe2+ [cytosol] + GDP [cytosol] + H+ [cytosol] + Phosphate [cytosol]. Iron (II) transport via ABC system (GTP) (periplasm), encoded by YP_006779609.1.
- GTP [cytosol] + H2O [cytosol] + Fe3+ [periplasm] → Fe3+ [cytosol] + GDP [cytosol] + H+ [cytosol] + Phosphate [cytosol]. Iron (III) transport via ABC system (GTP) (periplasm), encoded by YP_006779609.1.
- ATP [cytosol] + Enterochelin [cytosol] + H2O [cytosol] → ADP [cytosol] + H+ [cytosol] + Phosphate [cytosol] + Enterochelin [periplasm]. Enterochelin transport2 via ABC system periplasm, encoded by YP_006780479.1.
- Enterochelin [cytosol] + H+ [periplasm] → H+ [cytosol] + Enterochelin [periplasm]. Enterochelin transport (secretion), encoded by YP_006780399.1.
- Formamide [cytosol] ⇌ Formamide [periplasm]. Formamide transport, no gene assigned.
- Fructoselysine [periplasm] + H+ [periplasm] → Fructoselysine [cytosol] + H+ [cytosol]. Fructoselysine transport via proton symport (periplasm), encoded by YP_006777173.1.
- Phosphoenolpyruvate [cytosol] + D-Fructose [periplasm] → D-Fructose 6-phosphate [cytosol] + Pyruvate [cytosol]. Fructose transport via PEP:Pyr PTS (f6p generating) (periplasm), encoded by YP_006778172.1 and YP_006778173.1 and YP_006778866.1 and YP_006778867.1 and YP_006778868.1.
- Phosphoenolpyruvate [cytosol] + D-Fructose [periplasm] → D-Fructose 1-phosphate [cytosol] + Pyruvate [cytosol]. D-fructose transport via PEP:Pyr PTS (periplasm), encoded by YP_006778172.1 and YP_006778173.1 and YP_006778425.1 and YP_006778427.1.
- D-Fructuronate [periplasm] + H+ [periplasm] ⇌ D-Fructuronate [cytosol] + H+ [cytosol]. D-fructuronate transport via proton symport, reversible (periplasm), encoded by YP_006781047.1.
- L-Fucose [periplasm] + H+ [periplasm] ⇌ L-Fucose [cytosol] + H+ [cytosol]. L-fucose transport via proton symport (periplasm), encoded by YP_006777814.1.
- Fumarate [periplasm] + 2 H+ [periplasm] → Fumarate [cytosol] + 2 H+ [cytosol]. Fumarate transport via proton symport (2 H) (periplasm), encoded by YP_006776983.1.
- Succinate [cytosol] + Fumarate [periplasm] ⇌ Fumarate [cytosol] + Succinate [periplasm]. Succinate:fumarate antiporter (periplasm), encoded by YP_006779802.1 or YP_006780369.1 or YP_006781246.1 or YP_006781301.1.
- 2 H+ [periplasm] + Succinate [periplasm] → 2 H+ [cytosol] + Succinate [cytosol]. Succinate transport via proton symport (2 H) (periplasm), encoded by YP_006776983.1.
- Succinate [cytosol] + Citrate [periplasm] → Citrate [cytosol] + Succinate [periplasm]. Citrate transport via succinate antiport (periplasm), encoded by YP_006780378.1.
- 3 H+ [periplasm] + Succinate [periplasm] → 3 H+ [cytosol] + Succinate [cytosol]. Succintate transport via proton symport (3 H) (periplasm), encoded by YP_006779802.1 or YP_006781246.1 or YP_006781301.1.
- Succinate [cytosol] + L-tartrate [periplasm] ⇌ L-tartrate [cytosol] + Succinate [periplasm]. Tartrate/succinate antiporter (periplasm), encoded by YP_006777457.1.
- Fumarate [periplasm] + 3 H+ [periplasm] → Fumarate [cytosol] + 3 H+ [cytosol]. Fumarate transport via proton symport (3 H) (periplasm), encoded by YP_006779802.1 or YP_006780369.1 or YP_006781246.1 or YP_006781301.1.
- ATP [cytosol] + H2O [cytosol] + Sn-Glycero-3-phosphocholine [periplasm] → ADP [cytosol] + Sn-Glycero-3-phosphocholine [cytosol] + H+ [cytosol] + Phosphate [cytosol]. Sn-glycerol-3-phosphocholine transport via ABC system (periplasm), encoded by YP_006777090.1 and YP_006777091.1 and YP_006777092.1 and YP_006777093.1.
- ATP [cytosol] + H2O [cytosol] + Sn-Glycero-3-phosphoethanolamine [periplasm] → ADP [cytosol] + Sn-Glycero-3-phosphoethanolamine [cytosol] + H+ [cytosol] + Phosphate [cytosol]. Sn-glycerol-3-phosphoethanolamine transport via ABC system (periplasm), encoded by YP_006777090.1 and YP_006777091.1 and YP_006777092.1 and YP_006777093.1.
- ATP [cytosol] + H2O [cytosol] + Glycerophosphoglycerol [periplasm] → ADP [cytosol] + Glycerophosphoglycerol [cytosol] + H+ [cytosol] + Phosphate [cytosol]. Sn-glycerol-3-phosphoglycerol transport via ABC system (periplasm), encoded by YP_006777090.1 and YP_006777091.1 and YP_006777092.1 and YP_006777093.1.
- ATP [cytosol] + H2O [cytosol] + Sn-Glycero-3-phospho-1-inositol [periplasm] → ADP [cytosol] + Sn-Glycero-3-phospho-1-inositol [cytosol] + H+ [cytosol] + Phosphate [cytosol]. Sn-glycerol-3-phosphoethanolamine transport via ABC system (periplasm), encoded by YP_006777090.1 and YP_006777091.1 and YP_006777092.1 and YP_006777093.1.
- ATP [cytosol] + H2O [cytosol] + Glycerophosphoserine [periplasm] → ADP [cytosol] + Glycerophosphoserine [cytosol] + H+ [cytosol] + Phosphate [cytosol]. Sn-glycerol-3-phosphoserine transport via ABC system (periplasm), encoded by YP_006777090.1 and YP_006777091.1 and YP_006777092.1 and YP_006777093.1.
- 2 Phosphate [cytosol] + D-Glucose 6-phosphate [periplasm] → D-Glucose 6-phosphate [cytosol] + 2 Phosphate [periplasm]. Glucose-6-phosphate transport via phosphate antiport (periplasm), encoded by YP_006776775.1.
- ATP [cytosol] + H2O [cytosol] + D-Galactose [periplasm] → ADP [cytosol] + D-Galactose [cytosol] + H+ [cytosol] + Phosphate [cytosol]. D-galactose transport via ABC system (periplasm) (EC 3.6.3.17), encoded by (YP_006778444.1 and YP_006778445.1 and YP_006778446.1) or (YP_006781153.1 and YP_006781154.1 and YP_006781155.1 and YP_006781156.1).
- L-Galactonate [periplasm] + H+ [periplasm] → L-Galactonate [cytosol] + H+ [cytosol]. L-galactonate transport via proton symport (periplasm), encoded by YP_006781016.1 or YP_006781452.1.
- D-Galactonate [periplasm] + H+ [periplasm] → D-Galactonate [cytosol] + H+ [cytosol]. D-galactonate transport via proton symport (periplasm), encoded by YP_006776749.1.
- D-Galactarate [periplasm] + H+ [periplasm] ⇌ D-Galactarate [cytosol] + H+ [cytosol]. D-galactarte transport via proton symport, reversible (periplasm), encoded by YP_006777392.1 or YP_006777826.1.
- D-Galactose [periplasm] + H+ [periplasm] → D-Galactose [cytosol] + H+ [cytosol]. D-galactose transport in via proton symport (periplasm), encoded by YP_006777667.1.
- Phosphoenolpyruvate [cytosol] + Galactitol [periplasm] → Galactitol 1-phosphate [cytosol] + Pyruvate [cytosol]. Galactitol transport via PEP:Pyr PTS (periplasm), encoded by YP_006778172.1 and YP_006778173.1 and YP_006778499.1 and YP_006778500.1 and YP_006778501.1.
- D-Galacturonate [periplasm] + H+ [periplasm] ⇌ D-Galacturonate [cytosol] + H+ [cytosol]. D-galacturonate transport via proton symport, reversible (periplasm), encoded by YP_006777428.1 or YP_006780490.1.
- 2 Phosphate [cytosol] + D-Glucosamine 6-phosphate [periplasm] → D-Glucosamine 6-phosphate [cytosol] + 2 Phosphate [periplasm]. D-Glucosamine 6-phosphate transport via phosphate antiport (periplasm), encoded by YP_006776775.1.
- Phosphoenolpyruvate [cytosol] + D-Glucosamine [periplasm] → D-Glucosamine 6-phosphate [cytosol] + Pyruvate [cytosol]. D-glucosamine transport via PEP:Pyr PTS (periplasm), encoded by YP_006778172.1 and YP_006778173.1 and YP_006778866.1 and YP_006778867.1 and YP_006778868.1.
- ATP [cytosol] + H2O [cytosol] + D-Glucose [periplasm] → ADP [cytosol] + D-Glucose [cytosol] + H+ [cytosol] + Phosphate [cytosol]. D-glucose transport via ABC system (periplasm) (EC 3.6.3.17), encoded by YP_006778444.1 and YP_006778445.1 and YP_006778446.1.
- D-Gluconate [periplasm] + H+ [periplasm] ⇌ D-Gluconate [cytosol] + H+ [cytosol]. D-gluconate transport via proton symport, reversible (periplasm), encoded by YP_006777105.1 or YP_006777127.1 or YP_006777882.1 or YP_006778217.1 or YP_006781047.1 or YP_006781120.1.
- Phosphoenolpyruvate [cytosol] + D-Glucose [periplasm] → D-Glucose 6-phosphate [cytosol] + Pyruvate [cytosol]. D-glucose transport via PEP:Pyr PTS (periplasm), encoded by (YP_006778171.1 and YP_006778173.1) or (YP_006778171.1 and YP_006778173.1 and YP_006779690.1) or (YP_006778171.1 and YP_006778172.1 and YP_006778173.1 and YP_006779117.1) or (YP_006778171.1 and YP_006778172.1 and YP_006778173.1 and YP_006779690.1) or (YP_006778172.1 and YP_006778173.1 and YP_006778866.1 and YP_006778867.1 and YP_006778868.1).
- D-Glucarate [periplasm] + H+ [periplasm] ⇌ D-Glucarate [cytosol] + H+ [cytosol]. D-glucarate transport via proton symport, reversible (periplasm), encoded by YP_006777392.1 or YP_006777826.1.
- D-Glucose [periplasm] + H+ [periplasm] → D-Glucose [cytosol] + H+ [cytosol]. D-glucose transport in via proton symport (periplasm), encoded by YP_006777667.1.
- D-Glucuronate [periplasm] + H+ [periplasm] ⇌ D-Glucuronate [cytosol] + H+ [cytosol]. D-glucuronate transport via proton symport, reversible (periplasm), encoded by YP_006777428.1 or YP_006780490.1 or YP_006781509.1.
- ATP [cytosol] + H2O [cytosol] + L-Glutamine [periplasm] → ADP [cytosol] + L-Glutamine [cytosol] + H+ [cytosol] + Phosphate [cytosol]. L-glutamine transport via ABC system (periplasm) (EC 3.6.3.21), encoded by YP_006780133.1 and YP_006780134.1 and YP_006780135.1.
- ATP [cytosol] + H2O [cytosol] + L-Glutamate [periplasm] → ADP [cytosol] + L-Glutamate [cytosol] + H+ [cytosol] + Phosphate [cytosol]. L-glutamate transport via ABC system (periplasm) (EC 3.6.3.21), encoded by (YP_006777252.1 and YP_006777253.1 and YP_006777254.1 and YP_006777255.1) or (YP_006780335.1 and YP_006780336.1 and YP_006780337.1 and YP_006780338.1).
- 4-Aminobutanoate [cytosol] + L-Glutamate [periplasm] ⇌ L-Glutamate [cytosol] + 4-Aminobutanoate [periplasm]. 4-aminobutyrate/glutamate antiport (periplasm), encoded by YP_006779297.1.
- 4-Aminobutanoate [periplasm] + H+ [periplasm] → 4-Aminobutanoate [cytosol] + H+ [cytosol]. 4-aminobutyrate transport in via proton symport (periplasm), encoded by YP_006777959.1.
- L-Glutamate [periplasm] + H+ [periplasm] ⇌ L-Glutamate [cytosol] + H+ [cytosol]. L-glutamate transport via proton symport, reversible (periplasm), encoded by YP_006781342.1.
- L-Glutamate [periplasm] + Sodium [periplasm] → L-Glutamate [cytosol] + Sodium [cytosol]. Na+/glutamate symport (periplasm), encoded by YP_006776851.1.
- D-Glyceraldehyde [periplasm] ⇌ D-Glyceraldehyde [cytosol]. Glyceraldehyde facilitated diffusion (periplasm), encoded by YP_006781492.1.
- ATP [cytosol] + H2O [cytosol] + Glycine betaine [periplasm] → ADP [cytosol] + Glycine betaine [cytosol] + H+ [cytosol] + Phosphate [cytosol]. Glycine betaine transport via ABC system (periplasm), encoded by YP_006778463.1 and YP_006778464.1 and YP_006778465.1 and YP_006778466.1.
- Glycine betaine [periplasm] + H+ [periplasm] → Glycine betaine [cytosol] + H+ [cytosol]. Glycine betaine transport via proton symport (periplasm), encoded by YP_006778884.1 or YP_006780471.1 or YP_006781313.1.
- ATP [cytosol] + H2O [cytosol] + Glycerol 2-phosphate [periplasm] → ADP [cytosol] + Glycerol 2-phosphate [cytosol] + H+ [cytosol] + Phosphate [cytosol]. Sn-Glycerol 2-phosphate transport via ABC system (periplasm), encoded by YP_006777090.1 and YP_006777091.1 and YP_006777092.1 and YP_006777093.1.
- ATP [cytosol] + H2O [cytosol] + Glycerol 3-phosphate [periplasm] → ADP [cytosol] + Glycerol 3-phosphate [cytosol] + H+ [cytosol] + Phosphate [cytosol]. Sn-Glycerol 3-phosphate transport via ABC system (periplasm) (EC 3.6.3.20), encoded by YP_006777090.1 and YP_006777091.1 and YP_006777092.1 and YP_006777093.1.
- Phosphate [cytosol] + Glycerol 3-phosphate [periplasm] → Glycerol 3-phosphate [cytosol] + Phosphate [periplasm]. Glycerol-3-phosphate : phosphate antiporter (periplasm), encoded by YP_006778360.1.
- (R)-Glycerate [periplasm] + H+ [periplasm] ⇌ (R)-Glycerate [cytosol] + H+ [cytosol]. D-glycerate transport via proton symport, reversible (periplasm), encoded by YP_006777392.1 or YP_006777826.1.
- Glycolate [periplasm] + H+ [periplasm] ⇌ Glycolate [cytosol] + H+ [cytosol]. Glycolate transport via proton symport, reversible (periplasm), encoded by YP_006776898.1 or YP_006777547.1 or YP_006780408.1.
- Glycolate [periplasm] + Sodium [periplasm] → Glycolate [cytosol] + Sodium [cytosol]. Glycolate transport via sodium symport (periplasm), encoded by YP_006781352.1.
- Glycerol [cytosol] ⇌ Glycerol [periplasm]. Glycerol transport via channel (periplasm), encoded by YP_006781492.1 (can also be spontaneous).
- Glycine [periplasm] + H+ [periplasm] → Glycine [cytosol] + H+ [cytosol]. Glycine transport in via proton symport (periplasm), encoded by YP_006778884.1 or YP_006781174.1 or YP_006781623.1.
- Glycine [periplasm] + Sodium [periplasm] → Glycine [cytosol] + Sodium [cytosol]. Glycine transport in via sodium symport (periplasm), encoded by YP_006780965.1.
- Guanosine [periplasm] + H+ [periplasm] → Guanosine [cytosol] + H+ [cytosol]. Guanosine transport in via proton symport (periplasm), encoded by YP_006777645.1.
- Guanine [periplasm] + H+ [periplasm] → Guanine [cytosol] + H+ [cytosol]. Guanine transport in via proton symport (periplasm), encoded by YP_006776850.1.
- H2O [periplasm] ⇌ H2O [cytosol]. H2O transport via diffusion (periplasm), encoded by YP_006780068.1 (can also be spontaneous).
- Hydrogen sulfide [cytosol] → Hydrogen sulfide [periplasm]. H2s transport (periplasm), spontaneous (no gene).
- H2 [periplasm] ⇌ H2 [cytosol]. Hydrogen transport diffusion (periplasm), spontaneous (no gene).
- 3-hydroxycinnamic acid [periplasm] + H+ [periplasm] ⇌ 3-hydroxycinnamic acid [cytosol] + H+ [cytosol]. 3-hydroxycinnamic acid transport via proton symport, reversible (periplasm), encoded by YP_006780611.1.
- H+ [periplasm] + Hexanoate (n-C6:0) [periplasm] ⇌ H+ [cytosol] + Hexanoate (n-C6:0) [cytosol]. Hexanoate transport via proton symport, reversible (periplasm), no gene assigned.
- ATP [cytosol] + H2O [cytosol] + L-Histidine [periplasm] → ADP [cytosol] + H+ [cytosol] + L-Histidine [cytosol] + Phosphate [cytosol]. L-histidine transport via ABC system (periplasm) (EC 3.6.3.21), encoded by (YP_006777252.1 and YP_006777253.1 and YP_006777254.1 and YP_006777255.1) or (YP_006778297.1 and YP_006778298.1 and YP_006778299.1 and YP_006778300.1).
- H+ [periplasm] + L-Histidine [periplasm] ⇌ H+ [cytosol] + L-Histidine [cytosol]. L-histidine reversible transport via proton symport (periplasm), encoded by YP_006780865.1.
- L-Homoserine [cytosol] + H+ [periplasm] → H+ [cytosol] + L-Homoserine [periplasm]. L-homoserineserine efflux via proton symport, encoded by YP_006778887.1 or YP_006780131.1 or YP_006781593.1.
- 3-(3-hydroxy-phenyl)propionate [periplasm] + H+ [periplasm] ⇌ 3-(3-hydroxy-phenyl)propionate [cytosol] + H+ [cytosol]. 3-(3-hydroxyphenyl)propionate transport via proton symport, reversible (periplasm), encoded by YP_006780611.1.
- H+ [periplasm] + Isocitrate [periplasm] ⇌ H+ [cytosol] + Isocitrate [cytosol]. ICITt kt, no gene assigned.
- H+ [periplasm] + L-Idonate [periplasm] ⇌ H+ [cytosol] + L-Idonate [cytosol]. L-idonate transport via proton symport, reversible (periplasm) (EC 3.6.3), encoded by YP_006781120.1.